L-proline biosynthesis I in Coprococcus eutactus ATCC 27759
Subsystem of Generated by homology with MetaCyc database (JunGeng/Microbiota-D3), a genome-scale metabolic model of Coprococcus eutactus ATCC 27759. It holds 3 reactions and 3 genes.

1. glutamate 5-kinase;gamma-glutamyl kinase (GLUTKIN-RXN), EC 2.7.2.11
   ATP + L-glutamate -> ADP + gamma-L-glutamyl 5-phosphate  (system)
   Genes: NQ536_RS10780 [WP_004849995.1] or proB [WP_004851012.1]
   Rhea 14878; KEGG R00239

2. glutamate-5-semialdehyde dehydrogenase;gamma-glutamyl phosphate reductase (GLUTSEMIALDEHYDROG-RXN), EC 1.2.1.41
   gamma-L-glutamyl 5-phosphate + NADPH + H+ -> L-glutamate-5-semialdehyde + NADP+ + phosphate  (system)
   Genes: NQ536_RS10780 [WP_004849995.1]
   Rhea 19543; KEGG R03313

3. pyrroline-5-carboxylate reductase;PCA reductase (PYRROLINECARBREDUCT-RXN), EC 1.5.1.2
   (S)-1-pyrroline-5-carboxylate + NADH-P-OR-NOP + 2 H+ -> NAD(P)+ + L-proline  (system)
   Genes: proC [WP_004852095.1]
   Rhea 14107; KEGG R01248, R01251

Genes: NQ536_RS10780, proB, proC